1403336.3 (emmamglass/PATHGENN): Propanoate metabolism
Organism: Porphyromonas gingivalis AJW4
5 reactions and 6 genes.
The model file names no subsystems; reactions are grouped by the subsystem or pathway that their identifiers have in BiGG, VMH, KEGG or MetaCyc, so a group may be only a fragment of its pathway.
Identifiers like pgi:PG_1081 are KEGG genes, often of other species, which seem to stand in for this genome's matching genes.

1. ATP:propanoate phosphotransferase (rxn28091_c), EC 2.7.2.1, 2.7.2.15
   Propionate + ATP <=> Propionyl phosphate + ADP  (cytosol)
   Genes: pgi:PG_1081

2. PTAALT-RXN (rxn28107_c), EC 2.3.1.-, 2.3.1.222, 2.3.1.8
   Phosphate + Propionyl-CoA <=> CoA + Propionyl phosphate  (cytosol)
   Genes: pgi:PG_1082

3. R02528 (rxn26078_c), EC 1.1.1.-
   2-Oxopropanal + NADPH + H+ <=> Acetol + NADP  (cytosol)
   Genes: pgi:PG_1151

4. Acetoacetyl-CoA:acetate CoA-transferase (rxn00990_c), EC 2.8.3.-, 2.8.3.8
   Acetate + Acetoacetyl-CoA <=> Acetyl-CoA + Acetoacetate  (cytosol)
   Genes: pgt:PGTDC60_1133 or pgi:PG_1066

5. Propanoate:CoA ligase (ADP-forming) (rxn00669_c), EC 6.2.1.13
   Propionate + ATP + CoA <=> ADP + Phosphate + Propionyl-CoA  (cytosol)
   Genes: tsi:TSIB_0147